Butanoate metabolism in Arthromitus sp. (strain SFB-mouse-Japan)
Subsystem of Path2Models BMID000000141812, a genome-scale metabolic model of Arthromitus sp. (strain SFB-mouse-Japan). It holds 4 reactions and 3 genes.
The model assigns no subsystems; reactions are grouped by the KEGG pathway of their KEGG reaction, so a group may be only a fragment of its pathway. Arrows are two-way because the pipeline did not curate directions.

1. butanal:NAD+ oxidoreductase (CoA-acylating) (MNXR5687_i), EC 1.2.1.10, 1.2.1.57
   H(+) + NADH(2-) + butanoyl-CoA ⇌ butanal + CoA + NAD(+)  (intracellular)
   Genes: SFBM_1344
   KEGG R01172

2. R03544 (MNXR15352_i), EC 1.1.1.-
   H(+) + NADH(2-) + butanal ⇌ butan-1-ol + NAD(+)  (intracellular)
   Genes: SFBM_0889
   KEGG R03544

3. R03545 (MNXR5472_i), EC 1.1.1.-
   H(+) + butanal + NADPH ⇌ butan-1-ol + NADP(+)  (intracellular)
   Genes: SFBM_0889
   KEGG R03545

4. pyruvate:ferredoxin 2-oxidoreductase (CoA-acetylating) (MNXR56605_i), EC 1.2.7.-, 1.2.7.1
   H(+) + CO(2) + reduced ferredoxin + acetyl-CoA(4-) ⇌ CoA + oxidized ferredoxin + pyruvate  (intracellular)
   Genes: SFBM_0557
   KEGG R01196

Genes: SFBM_1344, SFBM_0889, SFBM_0557